# Cardiolipin Biosynthesis CL(13:0/a-15:0/18:2(9Z,11Z)/18:2(9Z,11Z)) (SMP0196503, PW198196)

Organism: Homo sapiens
Category: Metabolic

## Description
Cardiolipin (CL) is an important component of the inner mitochondrial membrane where it constitutes about 20% of the total lipid composition. It is essential for the optimal function of numerous enzymes that are involved in mitochondrial energy metabolism (Wikipedia). Cardiolipin biosynthesis occurs mainly in the mitochondria, but there also exists an alternative synthesis route for CDP-diacylglycerol that takes place in the endoplasmic reticulum. This second route may supplement this pathway. All membrane-localized enzymes are coloured dark green in the image. First, dihydroxyacetone phosphate (or glycerone phosphate) from glycolysis is used by the cytosolic enzyme glycerol-3-phosphate dehydrogenase [NAD(+)] to synthesize sn-glycerol 3-phosphate. Second, the mitochondrial outer membrane enzyme glycerol-3-phosphate acyltransferase esterifies an acyl-group to the sn-1 position of sn-glycerol 3-phosphate to form 1-acyl-sn-glycerol 3-phosphate (lysophosphatidic acid or LPA). Third, the enzyme 1-acyl-sn-glycerol-3-phosphate acyltransferase converts LPA into phosphatidic acid (PA or 1,2-diacyl-sn-glycerol 3-phosphate) by esterifying an acyl-group to the sn-2 position of the glycerol backbone. PA is then transferred to the inner mitochondrial membrane to continue cardiolipin synthesis. Fourth, magnesium-dependent phosphatidate cytidylyltransferase catalyzes the conversion of PA into CDP-diacylglycerol. Fifth, CDP-diacylglycerol--glycerol-3-phosphate 3-phosphatidyltransferase synthesizes phosphatidylglycerophosphate (PGP). Sixth, phosphatidylglycerophosphatase and protein-tyrosine phosphatase dephosphorylates PGP to form phosphatidylglycerol (PG). Last, cardiolipin synthase catalyzes the synthesis of cardiolipin by transferring a phosphatidyl group from a second CDP-diacylglycerol to PG. It requires a divalent metal cation cofactor.

## Proteins
Glycerol-3-phosphate dehydrogenase [NAD(+)], cytoplasmic (GPD1, P21695); 1-Acyl-sn-glycerol-3-phosphate acyltransferase epsilon (AGPAT5, Q9NUQ2); Phosphatidate cytidylyltransferase 2 (CDS2, O95674); CDP-diacylglycerol--glycerol-3-phosphate 3-phosphatidyltransferase, mitochondrial (PGS1, Q32NB8); Phosphatidylglycerophosphatase and protein-tyrosine phosphatase 1 (PTPMT1, Q8WUK0); Cardiolipin synthase (CRLS1, Q9UJA2); Glycerol-3-phosphate acyltransferase

## Genes in the diagram
GPAM

## Metabolites
Anteisopentadecanoyl-CoA; CDP-DG(18:2(9Z,11Z)/18:2(9Z,11Z)); Coenzyme A; Cytidine monophosphate; Cytidine triphosphate; Dihydroxyacetone phosphate; Glycerol 3-phosphate; Hydrogen Ion; NAD; NADH; PG(16:0/16:0); Phosphate; Pyrophosphate; Tridecanoyl-CoA; Water

## Reactions among these elements
1. Dihydroxyacetone phosphate + NADH => Glycerol 3-phosphate + NAD; catalyst: Glycerol-3-phosphate dehydrogenase [NAD(+)], cytoplasmic (GPD1)

## References
PMID 16678169, PMID 21173190, PMID 22409430, PMID 18238778, PMID 24549054, PMID 7772607, PMID 14702039, PMID 17974005